Biosynthesis of nucleotide sugars - Sulfurimonas sp. CVO
KEGG pathway sulc01250
Organism: Sulfurimonas sp. CVO (Prokaryotes > Bacteria > Campylobacterota > Sulfurimonas)
Genes are placed on KEGG's reference pathway by orthology. The organism may not use every step.
Class: Pathway map

[UDP-MurNAc biosynthesis, Fru-6P => UDP-MurNAc (module M00995, complete in this genome)]
(1) D-Fructose 6-phosphate => D-Glucosamine 6-phosphate. L-Glutamine + D-Fructose 6-phosphate <=> L-Glutamate + D-Glucosamine 6-phosphate (R00768, EC 2.6.1.16). Catalysed by glutamine---fructose-6-phosphate transaminase (isomerizing): glmS (CVO_02620).
(2) D-Glucosamine 6-phosphate => alpha-D-Glucosamine 1-phosphate. alpha-D-Glucosamine 1-phosphate <=> D-Glucosamine 6-phosphate (R02060, EC 5.4.2.10). Catalysed by phosphoglucosamine mutase: CVO_00060.
(3) alpha-D-Glucosamine 1-phosphate => N-Acetyl-alpha-D-glucosamine 1-phosphate. Acetyl-CoA + alpha-D-Glucosamine 1-phosphate <=> CoA + N-Acetyl-alpha-D-glucosamine 1-phosphate (R05332, EC 2.3.1.157). Catalysed by bifunctional UDP-N-acetylglucosamine pyrophosphorylase / glucosamine-1-phosphate N-acetyltransferase: glmU (CVO_03930).
(4) N-Acetyl-alpha-D-glucosamine 1-phosphate => UDP-N-acetyl-alpha-D-glucosamine. UTP + N-Acetyl-alpha-D-glucosamine 1-phosphate <=> Diphosphate + UDP-N-acetyl-alpha-D-glucosamine (R00416, EC 2.7.7.23). Catalysed by bifunctional UDP-N-acetylglucosamine pyrophosphorylase / glucosamine-1-phosphate N-acetyltransferase: glmU.
(5) UDP-N-acetyl-alpha-D-glucosamine => UDP-N-acetyl-3-(1-carboxyvinyl)-D-glucosamine. Phosphoenolpyruvate + UDP-N-acetyl-alpha-D-glucosamine <=> UDP-N-acetyl-3-(1-carboxyvinyl)-D-glucosamine + Orthophosphate (R00660, EC 2.5.1.7). Catalysed by UDP-N-acetylglucosamine 1-carboxyvinyltransferase: murA (CVO_07070).
(6) UDP-N-acetyl-3-(1-carboxyvinyl)-D-glucosamine => UDP-N-acetylmuramate. UDP-N-acetylmuramate + NAD+ <=> UDP-N-acetyl-3-(1-carboxyvinyl)-D-glucosamine + NADH + H+ (R03191, EC 1.3.1.98). Catalysed by UDP-N-acetylmuramate dehydrogenase: CVO_00185. Alternatively: UDP-N-acetylmuramate + NADP+ <=> UDP-N-acetyl-3-(1-carboxyvinyl)-D-glucosamine + NADPH + H+ (R03192, EC 1.3.1.98). Catalysed by UDP-N-acetylmuramate dehydrogenase: CVO_00185.

[ADP-LDmanHep biosynthesis, sedoheptulose-7P => ADP-LDmanHep (module M00064, complete in this genome)]
(1) Sedoheptulose 7-phosphate <=> D-glycero-beta-D-manno-Heptose 7-phosphate (R05645, EC 5.3.1.28). Catalysed by D-sedoheptulose 7-phosphate isomerase: gmhA (CVO_06995).
(2) D-glycero-beta-D-manno-Heptose 7-phosphate => D-glycero-beta-D-manno-Heptose 1,7-bisphosphate. ATP + D-glycero-beta-D-manno-Heptose 7-phosphate <=> ADP + D-glycero-beta-D-manno-Heptose 1,7-bisphosphate (R05646, EC 2.7.1.167). Catalysed by D-beta-D-heptose 7-phosphate kinase / D-beta-D-heptose 1-phosphate adenosyltransferase: rfaE1 (CVO_06960).
(3) D-glycero-beta-D-manno-Heptose 1,7-bisphosphate => D-glycero-beta-D-manno-Heptose 1-phosphate. D-glycero-beta-D-manno-Heptose 1,7-bisphosphate + H2O <=> D-glycero-beta-D-manno-Heptose 1-phosphate + Orthophosphate (R05647, EC 3.1.3.82). Catalysed by D-glycero-D-manno-heptose 1,7-bisphosphate phosphatase: CVO_06990.
(4) D-glycero-beta-D-manno-Heptose 1-phosphate => ADP-D-glycero-beta-D-manno-heptose. ATP + D-glycero-beta-D-manno-Heptose 1-phosphate <=> Diphosphate + ADP-D-glycero-beta-D-manno-heptose (R05644, EC 2.7.7.70). Catalysed by D-beta-D-heptose 7-phosphate kinase / D-beta-D-heptose 1-phosphate adenosyltransferase: rfaE1.
(5) ADP-D-glycero-beta-D-manno-heptose <=> ADP-L-glycero-beta-D-manno-heptose (R05176, EC 5.1.3.20). Catalysed by ADP-L-glycero-D-manno-heptose 6-epimerase: rfaD (CVO_06965).

[CMP-KDO biosynthesis, ribulose-5P => CMP-KDO (module M00063, complete in this genome)]
(1) D-Ribulose 5-phosphate => D-Arabinose 5-phosphate. D-Arabinose 5-phosphate <=> D-Ribulose 5-phosphate (R01530, EC 5.3.1.13). Catalysed by arabinose-5-phosphate isomerase: CVO_08695.
(2) D-Arabinose 5-phosphate => 3-Deoxy-D-manno-octulosonate 8-phosphate. 3-Deoxy-D-manno-octulosonate 8-phosphate + Orthophosphate <=> Phosphoenolpyruvate + D-Arabinose 5-phosphate + H2O (R03254, EC 2.5.1.55). Catalysed by 2-dehydro-3-deoxyphosphooctonate aldolase (KDO 8-P synthase): CVO_07755.
(3) 3-Deoxy-D-manno-octulosonate 8-phosphate => 3-Deoxy-D-manno-octulosonate. 3-Deoxy-D-manno-octulosonate 8-phosphate + H2O <=> 3-Deoxy-D-manno-octulosonate + Orthophosphate (R03350, EC 3.1.3.45). Catalysed by 3-deoxy-D-manno-octulosonate 8-phosphate phosphatase (KDO 8-P phosphatase): CVO_04445.
(4) 3-Deoxy-D-manno-octulosonate => CMP-3-deoxy-D-manno-octulosonate. CTP + 3-Deoxy-D-manno-octulosonate <=> Diphosphate + CMP-3-deoxy-D-manno-octulosonate (R03351, EC 2.7.7.38). Catalysed by 3-deoxy-manno-octulosonate cytidylyltransferase (CMP-KDO synthetase): kdsB (CVO_06300).

[GDP-L-Fuc biosynthesis, GDP-Man => GDP-L-Fuc (module M01016, complete in this genome)]
(1) GDP-mannose => GDP-4-dehydro-6-deoxy-D-mannose. GDP-mannose <=> GDP-4-dehydro-6-deoxy-D-mannose + H2O (R00888, EC 4.2.1.47). Catalysed by GDPmannose 4,6-dehydratase: gmd (CVO_08570).
(2) GDP-4-dehydro-6-deoxy-D-mannose => GDP-L-fucose. GDP-L-fucose + NADP+ <=> GDP-4-dehydro-6-deoxy-D-mannose + NADPH + H+ (R05692, EC 1.1.1.271). Catalysed by GDP-L-fucose synthase: CVO_08565.

[UDP-GlcA/GalA biosynthesis, UDP-Glc => UDP-GlcA => UDP-GalA (module M00999, complete in this genome)]
(1) UDP-glucose => UDP-glucuronate. UDP-glucose + H2O + 2 NAD+ <=> UDP-glucuronate + 2 NADH + 2 H+ (R00286, EC 1.1.1.22). Catalysed by UDPglucose 6-dehydrogenase: CVO_08605.
(2) UDP-glucuronate <=> UDP-D-galacturonate (R01385, EC 5.1.3.6). Catalysed by UDP-glucuronate 4-epimerase: CVO_08595.

[CDP-Tyv biosynthesis, Glc-1P => CDP-Par => CDP-Tyv (module M01029, partly present)]
(1) D-Glucose 1-phosphate => CDP-glucose. CTP + D-Glucose 1-phosphate <=> Diphosphate + CDP-glucose (R00956, EC 2.7.7.33). Catalysed by glucose-1-phosphate cytidylyltransferase: rfbF (CVO_08560).
(2) CDP-glucose => CDP-4-dehydro-6-deoxy-D-glucose. CDP-glucose <=> CDP-4-dehydro-6-deoxy-D-glucose + H2O (R02426, EC 4.2.1.45). Catalysed by CDP-glucose 4,6-dehydratase: rfbG (CVO_08555).
(3) CDP-4-dehydro-6-deoxy-D-glucose => CDP-4-dehydro-3,6-dideoxy-D-glucose. CDP-4-dehydro-3,6-dideoxy-D-glucose + NAD+ + H2O <=> CDP-4-dehydro-6-deoxy-D-glucose + NADH + H+ (R03391, EC 1.17.1.1). Catalysed by CDP-4-dehydro-6-deoxyglucose reductase, E1: rfbH (CVO_08545). Alternatively: CDP-4-dehydro-3,6-dideoxy-D-glucose + NADP+ + H2O <=> CDP-4-dehydro-6-deoxy-D-glucose + NADPH + H+ (R03392, EC 1.17.1.1). Catalysed by CDP-4-dehydro-6-deoxyglucose reductase, E1: rfbH.
(4) CDP-4-dehydro-3,6-dideoxy-D-glucose => CDP-3,6-dideoxy-D-glucose. Reaction R04265. No gene is listed for this step.
(5) CDP-3,6-dideoxy-D-glucose <=> CDP-3,6-dideoxy-D-mannose (R04266, EC 5.1.3.10). Catalysed by CDP-paratose 2-epimerase: CVO_08540.

[GDP-D-Rha4N biosynthesis, Fru-6P => GDP-D-Rha4N (module M01006, partly present)]
(1) D-Fructose 6-phosphate <=> D-Mannose 6-phosphate. Reaction R00772. No gene is listed for this step.
(2) D-Mannose 6-phosphate <=> D-Mannose 1-phosphate (R01818, EC 5.4.2.8). Catalysed by phosphomannomutase / phosphoglucomutase: CVO_06785; mannose-1-phosphate guanylyltransferase / phosphomannomutase: CVO_04155.
(3) D-Mannose 1-phosphate => GDP-mannose. GTP + D-Mannose 1-phosphate <=> Diphosphate + GDP-mannose (R00885, EC 2.7.7.13). Catalysed by mannose-1-phosphate guanylyltransferase / phosphomannomutase: CVO_04155.
(4) GDP-mannose => GDP-4-dehydro-6-deoxy-D-mannose. Reaction R00888 (gmd), as in step 1 of module M01016.
(5) GDP-4-dehydro-6-deoxy-D-mannose => GDP-4-amino-4,6-dideoxy-alpha-D-mannose. Reaction R10460. No gene is listed for this step.

[UDP-MurNAc biosynthesis, anhMurNAc => UDP-MurNAc (module M00996, partly present)]
(1) 1,6-Anhydro-N-acetyl-beta-muramate => N-Acetylmuramic acid 6-phosphate. ATP + 1,6-Anhydro-N-acetyl-beta-muramate + H2O <=> ADP + N-Acetylmuramic acid 6-phosphate (R12755, EC 2.7.1.170). Catalysed by anhydro-N-acetylmuramic acid kinase: CVO_09715.
(2) N-Acetylmuramic acid 6-phosphate => N-Acetylmuramate. Reaction R11785. No gene is listed for this step.
(3) N-Acetylmuramate => N-Acetylmuramic acid alpha-1-phosphate. N-Acetylmuramate + ATP <=> N-Acetylmuramic acid alpha-1-phosphate + ADP (R11024, EC 2.7.1.221). Catalysed by N-acetylmuramate 1-kinase: CVO_09710.
(4) N-Acetylmuramic acid alpha-1-phosphate => UDP-N-acetylmuramate. N-Acetylmuramic acid alpha-1-phosphate + UTP <=> UDP-N-acetylmuramate + Diphosphate (R11025, EC 2.7.7.99). Catalysed by N-acetyl-alpha-D-muramate 1-phosphate uridylyltransferase: CVO_09705.

[UDP-Glc biosynthesis, Glc => UDP-Glc (module M00549, partly present)]
(1) alpha-D-Glucose => alpha-D-Glucose 6-phosphate. Reaction R01786 or R02189. No gene is listed for this step.
(2) alpha-D-Glucose 6-phosphate => D-Glucose 1-phosphate. D-Glucose 1-phosphate <=> alpha-D-Glucose 6-phosphate (R00959, EC 5.4.2.2). Catalysed by phosphomannomutase / phosphoglucomutase: CVO_06785.
(3) D-Glucose 1-phosphate => UDP-glucose. UTP + D-Glucose 1-phosphate <=> Diphosphate + UDP-glucose (R00289, EC 2.7.7.9). Catalysed by UTP--glucose-1-phosphate uridylyltransferase: galU (CVO_02650).

[GDP-DDmanHep biosynthesis, sedoheptulose-7P => GDP-DDmanHep (module M01028, partly present)]
(1) Sedoheptulose 7-phosphate <=> D-glycero-alpha-D-manno-Heptose 7-phosphate (R09769, EC 5.3.1.28). Catalysed by D-sedoheptulose 7-phosphate isomerase: gmhA.
(2) D-glycero-alpha-D-manno-Heptose 7-phosphate => D-glycero-alpha-D-manno-Heptose 1,7-bisphosphate. Reaction R09770. No gene is listed for this step.
(3) D-glycero-alpha-D-manno-Heptose 1,7-bisphosphate => D-glycero-alpha-D-manno-Heptose 1-phosphate. D-glycero-alpha-D-manno-Heptose 1,7-bisphosphate + H2O <=> D-glycero-alpha-D-manno-Heptose 1-phosphate + Orthophosphate (R09771, EC 3.1.3.83). Catalysed by D-glycero-D-manno-heptose 1,7-bisphosphate phosphatase: CVO_06990.
(4) D-glycero-alpha-D-manno-Heptose 1-phosphate => GDP-D-glycero-alpha-D-manno-heptose. Reaction R09772. No gene is listed for this step.

[Further reactions]
UDP-2-acetamido-2-deoxy-alpha-D-ribo-hex-3-uluronate => UDP-2-acetamido-3-amino-2,3-dideoxy-alpha-D-glucuronate. UDP-2-acetamido-2-deoxy-alpha-D-ribo-hex-3-uluronate + L-Glutamate <=> UDP-2-acetamido-3-amino-2,3-dideoxy-alpha-D-glucuronate + 2-Oxoglutarate (R10141, EC 2.6.1.98). Catalysed by UDP-2-acetamido-2-deoxy-ribo-hexuluronate aminotransferase: CVO_05535.
alpha-D-Galactose 1-phosphate => UDP-alpha-D-galactose. UDP-glucose + alpha-D-Galactose 1-phosphate <=> D-Glucose 1-phosphate + UDP-alpha-D-galactose (R00955, EC 2.7.7.12). Catalysed by UDPglucose--hexose-1-phosphate uridylyltransferase: CVO_04170.
UDP-glucose <=> UDP-alpha-D-galactose (R00291, EC 5.1.3.2). Catalysed by UDP-glucose 4-epimerase: galE (CVO_08465).
alpha-D-Glucose 6-phosphate <=> D-Fructose 6-phosphate (R13199, EC 5.3.1.9). Catalysed by glucose-6-phosphate isomerase: CVO_02655, CVO_04145.
N-Acetyl-D-glucosamine => N-Acetyl-alpha-D-glucosamine 1-phosphate. N-Acetyl-D-glucosamine + ATP <=> N-Acetyl-alpha-D-glucosamine 1-phosphate + ADP (R08968, EC 2.7.1.162, 2.7.1.-). Catalysed by N-acetylmuramate 1-kinase: CVO_09710.

[Modules complete in this genome]
CMP-KDO biosynthesis, ribulose-5P => CMP-KDO (M00063)
ADP-LDmanHep biosynthesis, sedoheptulose-7P => ADP-LDmanHep (M00064)
UDP-GlcNAc biosynthesis, prokaryotes, Fru-6P => UDP-GlcNAc (M00909)
UDP-MurNAc biosynthesis, Fru-6P => UDP-MurNAc (M00995)
GDP-L-Fuc biosynthesis, GDP-Man => GDP-L-Fuc (M01016)
UDP-GlcA/GalA biosynthesis, UDP-Glc => UDP-GlcA => UDP-GalA (M00999)
